One subsystem of Eubacterium hallii DSM 3353 (cgj-tang/MAMBO_MCMC_run), a genome-scale metabolic model of Anaerobutyricum hallii DSM 3353: 4 reactions and 1 gene.
The model file names no subsystems; reactions are grouped by the subsystem or pathway that their identifiers have in BiGG, VMH, KEGG or MetaCyc, so a group may be only a fragment of its pathway.

1. L,L-diaminopimelate aminotransferase, EC 2.6.1.83
   LL-2,6-Diaminoheptanedioate + 2-Oxoglutarate <-> L-glutamate(1-) + Water + proton + 2,3,4,5-Tetrahydrodipicolinate  (cytosol)
   Genes: 411469.3.peg.2389

2. 2-Aminoadipate 6-semialdehyde, EC 1.4.1.18
   L-allysine -> Water + proton + 1-piperideine-6-carboxylate  (cytosol)

3. 6-Amino-2-oxohexanoate cyclation
   6-amino-2-oxohexanoic acid <-> 1-piperideine-2-carboxylate + Water  (cytosol)

4. L-2-Amino-6-oxopimelate conversion to 2,3,4,5-Tetrahydrodipicolinate (spontaneous)
   L-2-Amino-6-oxopimelate -> Water + proton + 2,3,4,5-Tetrahydrodipicolinate  (cytosol)

Subsystem: Lysine metabolism